One subsystem of Lactobacillus fructivorans strain ATCC 27394 (Tjmoutinho/Lactobacillus), a genome-scale metabolic model of Fructilactobacillus fructivorans: 3 reactions and 6 genes.
The model file names no subsystems; reactions are grouped by the subsystem or pathway that their identifiers have in BiGG, VMH, KEGG or MetaCyc, so a group may be only a fragment of its pathway.

reaction | equation | compartment | EC | gene rule | PMID
(S)-3-Hydroxybutanoyl-CoA:NAD+ oxidoreductase | NAD + (S)-3-Hydroxybutyryl-CoA <=> NADH + H+ + Acetoacetyl-CoA | cytosol | 1.1.1.211, 1.1.1.35 | 1614_._11_._peg_._985 or 1614_._11_._peg_._985 | -
Acetyl-CoA:acetyl-CoA C-acetyltransferase | 2 Acetyl-CoA <=> CoA + Acetoacetyl-CoA | cytosol | 2.3.1.9 | 1614_._11_._peg_._875 or 1614_._11_._peg_._875 | -
primary_alcohol:NAD+ oxidoreductase | NAD + 1-Alcohol <=> NADH + H+ + RCHO | cytosol | 1.1.1.1, 1.1.1.71 | 1614_._11_._peg_._1149 or 1614_._11_._peg_._4 or 1614_._11_._peg_._516 or 1614_._11_._peg_._821 | -

Genes: 1614_._11_._peg_._985, 1614_._11_._peg_._875, 1614_._11_._peg_._1149, 1614_._11_._peg_._4, 1614_._11_._peg_._516, 1614_._11_._peg_._821

Subsystem: Fatty Acid Degradation